Triacylglycerol Degradation TG(18:3(6Z,9Z,12Z)/22:0/18:0) (SMP0013309, PW014173)

Organism: Arabidopsis thaliana
Category: Metabolic

Reactions:
1. TG(18:3(6Z,9Z,12Z)/22:0/18:0) + Water => DG(18:3(6Z,9Z,12Z)/22:0/0:0) + Stearic acid + Hydrogen Ion; catalyst: triacylglycerol lipase (SDP1); EC 3.1.1.3
2. Water + DG(18:3(6Z,9Z,12Z)/22:0/0:0) => Gamma-Linolenic acid + MG(0:0/22:0/0:0) + Hydrogen Ion; catalyst: diglyceride lipase (?); EC 3.1.1.34/3.1.1.79
3. MG(0:0/22:0/0:0) => MG(22:0/0:0/0:0); spontaneous
4. Water + MG(22:0/0:0/0:0) => Glycerol + Hydrogen Ion + Behenic acid; catalyst: acylhydrolase (DSEL); EC 3.1.1.23
5. Glycerol + Adenosine triphosphate <=> Adenosine diphosphate + Hydrogen Ion + Glycerol 3-phosphate; catalyst: glycerol kinase (NHO1); EC 2.7.1.30
6. Transport: Glycerol 3-phosphate [Cytosol] => Glycerol 3-phosphate [Mitochondrial Inner Membrane]; transporter: glycerol 3-phosphate transporter (?)
7. Glycerol 3-phosphate + an electron-transfer quinone => Glycerone phosphate + electron-transfer quinol; catalyst: glycerol-3-phosphate dehydrogenase (SDP6); EC 1.1.5.3

Linked pathways:
diacylglycerol and triacylglycerol biosynthesis via TG(18:3(6Z,9Z,12Z)/22:0/18:0)

Proteins:
glycerol kinase (NHO1, Q9M8L4); acylhydrolase (DSEL, O49523); glycerol 3-phosphate transporter (?, Z0Z000); glycerol-3-phosphate dehydrogenase (SDP6, Q9SS48); diglyceride lipase (?, Z0Z000); triacylglycerol lipase (SDP1, Q9LZA6)

Metabolites:
Adenosine diphosphate; Adenosine triphosphate; Behenic acid; DG(18:3(6Z,9Z,12Z)/22:0/0:0); Gamma-Linolenic acid; Glycerol; Glycerol 3-phosphate; Glycerone phosphate; Hydrogen Ion; MG(0:0/22:0/0:0); MG(22:0/0:0/0:0); Stearic acid; TG(18:3(6Z,9Z,12Z)/22:0/18:0); Water; an electron-transfer quinone; electron-transfer quinol

Description:
In higher plants, the primary seed storage reserve is triacylglycerol rather than carbohydrates. Thus, triacylglycerol degradation is an important pathway from which plants obtain energy for growth. First, triacylglycerol lipase, an enzyme localized to the oil body (storage vacuole) membrane, catalyzes the conversion of a triglyceride into a 1,2-diglyceride. Second, the predicted enzyme diglyceride lipase (coloured orange in the image) is theorized to catalyze the conversion of a 1,2-diglyceride iinto a 2-acylglycerol. Third, a 2-acylglycerol is spontaneously converted into a 1-monoglyceride. Fourth, acylhydrolase catalyzes the conversion of a 1-monoglyceride into glycerol. Fifth, glycerol kinase catalyzes the conversion of glycerol into glycerol 3-phosphate. Sixth, glycerol-3-phosphate dehydrogenase (coloured dark green in the image), localized to the mitochondrial inner membrane, catalyzes the conversion of glycerol 3-phosphate into glycerone phosphate.

References:
PMID 22303259, PMID 21477884, PMID 14756771, PMID 12586344